KBase model GCF_000332115.1: Nitrogen metabolism
Organism: Nonlabens dokdonensis DSW-6
4 reactions and 4 genes.
The model file names no subsystems; reactions are grouped by the subsystem or pathway that their identifiers have in BiGG, VMH, KEGG or MetaCyc, so a group may be only a fragment of its pathway.

1. nitric-oxide:oxidized azurin oxidoreductase, EC 1.7.2.1
   H2O + NO + Oxidized azurin <-> 2 H+ + Nitrite + Reduced azurin  (cytosol)
   Genes: DDD_RS12745

2. ammonium-hydroxide:NADP+ oxidoreductase, EC 1.6.6.-, 1.7.1.15, 1.7.1.4
   3 NADH + 5 H+ + Nitrite -> 2 H2O + 3 NAD + NH3  (cytosol)
   Genes: DDD_RS08715

3. Nitrite reductase (NAD(P)H), EC 1.7.1.4
   3 NADPH + 5 H+ + Nitrite -> 2 H2O + 3 NADP + NH3  (cytosol)
   Genes: DDD_RS08715

4. carbonate hydro-lyase (carbon-dioxide-forming), EC 4.2.1.1
   H+ + H2CO3 <-> H2O + CO2  (cytosol)
   Genes: DDD_RS10155 and DDD_RS13170